One subsystem of GCA_014131695.1 (dienerlab/2026_strain_course), a genome-scale metabolic model of an organism or community that the file does not name: 8 reactions and 9 genes.

1. ATP:L-aspartate 4-phosphotransferase, EC 2.7.2.4
   ATP + L-Aspartate <=> ADP + 4-Phospho-L-aspartate  (cytosol)
   Genes: CP036346_1_2185 or CP036346_1_2538
   KEGG R00480; MetaNetX MNXR96085

2. L-Aspartate-4-semialdehyde:NADP+ oxidoreductase (phosphorylating), EC 1.2.1.11
   Phosphate + NADP + L-Aspartate4-semialdehyde <=> H+ + NADPH + 4-Phospho-L-aspartate  (cytosol)
   Genes: CP036346_1_2539
   KEGG R02291; MetaNetX MNXR96039

3. L-Aspartate-4-semialdehyde hydro-lyase (adding pyruvate and cyclizing), EC 4.3.3.7
   Pyruvate + L-Aspartate4-semialdehyde => H2O + H+ + (2S,4S)-4-Hydroxy-2,3,4,5-tetrahydrodipicolinate  (cytosol)
   Genes: CP036346_1_2965

4. 2,3,4,5-Tetrahydrodipicolinate:NAD+ oxidoreductase, EC 1.17.1.8
   H+ + NADH + (2S,4S)-4-Hydroxy-2,3,4,5-tetrahydrodipicolinate => H2O + NAD + tetrahydrodipicolinate  (cytosol)
   Genes: CP036346_1_2964

5. 2,3,4,5-Tetrahydrodipicolinate:NADP+ oxidoreductase, EC 1.17.1.8
   H+ + NADPH + (2S,4S)-4-Hydroxy-2,3,4,5-tetrahydrodipicolinate => H2O + NADP + tetrahydrodipicolinate  (cytosol)
   Genes: CP036346_1_2964

6. LL-2,6-Diaminoheptanedioate 2-epimerase, EC 5.1.1.7
   LL-2,6-Diaminopimelate <=> meso-2,6-Diaminopimelate  (cytosol)
   Genes: CP036346_1_2090
   KEGG R02735; MetaNetX MNXR97143

7. meso-2,6-diaminoheptanedioate carboxy-lyase (L-lysine-forming), EC 4.1.1.20
   H+ + meso-2,6-Diaminopimelate => CO2 + L-Lysine  (cytosol)
   Genes: CP036346_1_2963
   KEGG R00451; MetaNetX MNXR97141

8. N-Succinyl-L-2,6-diaminoheptanedioate:2-oxoglutarate amino-transferase, EC 2.6.1.17
   2-Oxoglutarate + N-Succinyl-L-2,6-diaminopimelate <=> L-Glutamate + N-Succinyl-L-2-amino-6-oxopimelate  (cytosol)
   Genes: CP036346_1_2087 or CP036346_1_704
   KEGG R04475; MetaNetX MNXR104301

Subsystem: L-lysine biosynthesis I